AGORA2 Enterococcus faecium VRE 13: Thiamine metabolism
Organism: Enterococcus faecium VRE 13
5 reactions and 7 genes.

reaction | equation | compartment | EC | gene rule | PMID
HMPK1: hydroxymethylpyrimidine kinase (ATP) | 4-Amino-5-hydroxymethyl-2-methylpyrimidine + ATP → 4-Amino-2-methyl-5-phosphomethylpyrimidine + ADP + proton | cytosol | 2.7.1.49 | SMC_RS13575 | -
PMPK: phosphomethylpyrimidine kinase | 4-Amino-2-methyl-5-phosphomethylpyrimidine + ATP → 2-Methyl-4-amino-5-hydroxymethylpyrimidine diphosphate + ADP | cytosol | 2.7.4.7 | 1157474.3.1473_18.peg | -
THII: tRNA uracil 4-sulfurtransferase | Adenylyl-[ThiS protein] + S-sulfanylcysteine-[IscS protein] + Nicotinamide adenine dinucleotide phosphate - reduced ⇌ AMP + HS-[IscS protein] + Nicotinamide adenine dinucleotide phosphate + Thiocarboxy-[ThiS protein] | cytosol | - | 1157474.3.1883_15.peg | -
THZPSN: thiazole phosphate synthesis | ATP + L-cysteine + 1-deoxy-D-xylulose 5-phosphate + L-tyrosine → 4-Hydroxy-benzyl alcohol + 4-Methyl-5-(2-phosphoethyl)-thiazole + L-alanine + AMP + Carbon dioxide + Water + proton + Diphosphate | cytosol | - | unknown genes and SMC_RS09430 and (SMC_RS18190 or SMC_RS15610) and unknown genes | -
TMDPK: Thiamin Pyrophosphokinase (Ec 2.7.6.2) | ATP + Thiamin → AMP + proton + Thiamine diphosphate | cytosol | 2.7.6.2 | SMC_RS09925 | -